2-Oxocarboxylic acid metabolism - Thermocrinis albus
KEGG pathway tal01210
Organism: Thermocrinis albus (Prokaryotes > Bacteria > Aquificota > Thermocrinis)
Derived from the reference map by orthology, which does not show that the pathway is active here.
Class: Pathway map

2-Oxocarboxylic acids, also called 2-oxo acids and alpha-keto acids, are the most elementary set of metabolites that includes pyruvate (2-oxopropanoate), 2-oxobutanoate, oxaloacetate (2-oxosuccinate) and 2-oxoglutarate. This diagram illustrates the architecture of chain extension and modification reaction modules for 2-oxocarboxylic acids. The chain extension module RM001 is a tricarboxylic pathway where acetyl-CoA derived carbon is used to extend the chain length by one. The chain modification modules RM002 (including RM032) and RM033, together with a reductive amination step (RC00006 or RC00036), generate basic and branched-chain amino acids, respectively. The modification module RM030 is used in the biosynthesis of glucosinolates, a class of plant secondary metabolites, for conversion to oxime followed by addition of thio-glucose moiety. Furthermore, the chain extension from 2-oxoadipate to 2-oxosuberate is followed by coenzyme B biosynthesis in methonogenic archaea.

## Valine/isoleucine biosynthesis, pyruvate => valine / 2-oxobutanoate => isoleucine (module M00019, complete in this genome)
1) Pyruvate => (S)-2-Acetolactate. (S)-2-Acetolactate + CO2 <=> 2 Pyruvate (R00226, EC 2.2.1.6). Catalysed by acetolactate synthase I/II/III large subunit: Thal_1586; acetolactate synthase I/III small subunit: Thal_0953.
2) (S)-2-Acetolactate <=> 3-Hydroxy-3-methyl-2-oxobutanoic acid (R05071, EC 1.1.1.86). Catalysed by ketol-acid reductoisomerase: Thal_0897.
3) 3-Hydroxy-3-methyl-2-oxobutanoic acid => (R)-2,3-Dihydroxy-3-methylbutanoate. (R)-2,3-Dihydroxy-3-methylbutanoate + NADP+ <=> 3-Hydroxy-3-methyl-2-oxobutanoic acid + NADPH + H+ (R04440, EC 1.1.1.86). Catalysed by ketol-acid reductoisomerase: Thal_0897.
* Alternative to steps 2-3: (S)-2-Acetolactate => (R)-2,3-Dihydroxy-3-methylbutanoate. (R)-2,3-Dihydroxy-3-methylbutanoate + NADP+ <=> (S)-2-Acetolactate + NADPH + H+ (R04439, EC 1.1.1.86). Catalysed by ketol-acid reductoisomerase: Thal_0897.
4) (R)-2,3-Dihydroxy-3-methylbutanoate => 3-Methyl-2-oxobutanoic acid. (R)-2,3-Dihydroxy-3-methylbutanoate <=> 3-Methyl-2-oxobutanoic acid + H2O (R04441, EC 4.2.1.9). Catalysed by dihydroxy-acid dehydratase: Thal_1387.
5) 3-Methyl-2-oxobutanoic acid <=> L-Valine. L-Valine + 2-Oxoglutarate <=> 3-Methyl-2-oxobutanoic acid + L-Glutamate (R01214, EC 2.6.1.42). Catalysed by branched-chain amino acid aminotransferase: Thal_0472.
6) New starting compound: 2-Oxobutanoate => (S)-2-Aceto-2-hydroxybutanoate. Pyruvate + 2-Oxobutanoate <=> (S)-2-Aceto-2-hydroxybutanoate + CO2 (R08648, EC 2.2.1.6). Catalysed by acetolactate synthase I/II/III large subunit: Thal_1586; acetolactate synthase I/III small subunit: Thal_0953.
7) (S)-2-Aceto-2-hydroxybutanoate <=> (R)-3-Hydroxy-3-methyl-2-oxopentanoate (R05069, EC 1.1.1.86). Catalysed by ketol-acid reductoisomerase: Thal_0897.
8) (R)-3-Hydroxy-3-methyl-2-oxopentanoate => (R)-2,3-Dihydroxy-3-methylpentanoate. (R)-2,3-Dihydroxy-3-methylpentanoate + NADP+ <=> (R)-3-Hydroxy-3-methyl-2-oxopentanoate + NADPH + H+ (R05068, EC 1.1.1.86). Catalysed by ketol-acid reductoisomerase: Thal_0897.
9) (R)-2,3-Dihydroxy-3-methylpentanoate => (S)-3-Methyl-2-oxopentanoic acid. (R)-2,3-Dihydroxy-3-methylpentanoate <=> (S)-3-Methyl-2-oxopentanoic acid + H2O (R05070, EC 4.2.1.9). Catalysed by dihydroxy-acid dehydratase: Thal_1387.
10) (S)-3-Methyl-2-oxopentanoic acid <=> L-Isoleucine. L-Isoleucine + 2-Oxoglutarate <=> (S)-3-Methyl-2-oxopentanoic acid + L-Glutamate (R02199, EC 2.6.1.42). Catalysed by branched-chain amino acid aminotransferase: Thal_0472.

## Ornithine biosynthesis, glutamate => ornithine (module M00028, complete in this genome)
1) L-Glutamate => N-Acetyl-L-glutamate. Acetyl-CoA + L-Glutamate <=> CoA + N-Acetyl-L-glutamate (R00259, EC 2.3.1.1). Catalysed by amino-acid N-acetyltransferase: Thal_1247; glutamate N-acetyltransferase / amino-acid N-acetyltransferase: Thal_0830.
2) N-Acetyl-L-glutamate => N-Acetyl-L-glutamate 5-phosphate. ATP + N-Acetyl-L-glutamate <=> ADP + N-Acetyl-L-glutamate 5-phosphate (R02649, EC 2.7.2.8). Catalysed by acetylglutamate kinase: Thal_0674.
3) N-Acetyl-L-glutamate 5-phosphate => N-Acetyl-L-glutamate 5-semialdehyde. N-Acetyl-L-glutamate 5-semialdehyde + Orthophosphate + NADP+ <=> N-Acetyl-L-glutamate 5-phosphate + NADPH + H+ (R03443, EC 1.2.1.38). Catalysed by N-acetyl-gamma-glutamyl-phosphate reductase: Thal_0487.
4) N-Acetyl-L-glutamate 5-semialdehyde => N-Acetylornithine. N-Acetylornithine + 2-Oxoglutarate <=> N-Acetyl-L-glutamate 5-semialdehyde + L-Glutamate (R02283, EC 2.6.1.11). Catalysed by acetylornithine/N-succinyldiaminopimelate aminotransferase: Thal_0276.
5) N-Acetylornithine => L-Ornithine. N-Acetylornithine + L-Glutamate <=> L-Ornithine + N-Acetyl-L-glutamate (R02282, EC 2.3.1.35). Catalysed by glutamate N-acetyltransferase / amino-acid N-acetyltransferase: Thal_0830.

## Leucine biosynthesis, 2-oxoisovalerate => 2-oxoisocaproate (module M00432, complete in this genome)
1) 3-Methyl-2-oxobutanoic acid + Acetyl-CoA => alpha-Isopropylmalate. alpha-Isopropylmalate + CoA <=> Acetyl-CoA + 3-Methyl-2-oxobutanoic acid + H2O (R01213, EC 2.3.3.13). Catalysed by 2-isopropylmalate synthase: Thal_0990, Thal_1025.
2) alpha-Isopropylmalate => (2R,3S)-3-Isopropylmalate. alpha-Isopropylmalate <=> 2-Isopropylmaleate + H2O (R03968, EC 4.2.1.33). Catalysed by 3-isopropylmalate/(R)-2-methylmalate dehydratase large subunit: Thal_0843; 3-isopropylmalate/(R)-2-methylmalate dehydratase small subunit: Thal_1477. Then: (2R,3S)-3-Isopropylmalate <=> 2-Isopropylmaleate + H2O (R04001, EC 4.2.1.33). Catalysed by 3-isopropylmalate/(R)-2-methylmalate dehydratase large subunit: Thal_0843; 3-isopropylmalate/(R)-2-methylmalate dehydratase small subunit: Thal_1477.
3) (2R,3S)-3-Isopropylmalate => 4-Methyl-2-oxopentanoate. (2R,3S)-3-Isopropylmalate + NAD+ <=> (2S)-2-Isopropyl-3-oxosuccinate + NADH + H+ (R04426, EC 1.1.1.85). Catalysed by 3-isopropylmalate dehydrogenase: Thal_0592. Then: 4-Methyl-2-oxopentanoate + CO2 <=> (2S)-2-Isopropyl-3-oxosuccinate (R01652). Non-enzymatic.

## Citrate cycle, first carbon oxidation, oxaloacetate => 2-oxoglutarate (module M00010, partly present)
1) Oxaloacetate + Acetyl-CoA => Citrate. Reaction R00351. No gene is listed for this step.
2) Citrate => Isocitrate. Citrate <=> cis-Aconitate + H2O (R01325, EC 4.2.1.3). Catalysed by aconitate hydratase A / 2-methylisocitrate dehydratase: Thal_0685. Then: Isocitrate <=> cis-Aconitate + H2O (R01900, EC 4.2.1.3). Catalysed by aconitate hydratase A / 2-methylisocitrate dehydratase: Thal_0685. Alternatively: Citrate <=> Isocitrate (R01324, EC 4.2.1.3). Catalysed by aconitate hydratase A / 2-methylisocitrate dehydratase: Thal_0685.
3) Isocitrate => 2-Oxoglutarate. Isocitrate + NADP+ <=> Oxalosuccinate + NADPH + H+ (R01899, EC 1.1.1.42). Catalysed by isocitrate dehydrogenase: Thal_0646. Then: Oxalosuccinate <=> 2-Oxoglutarate + CO2 (R00268, EC 1.1.1.42). Catalysed by isocitrate dehydrogenase: Thal_0646. Alternatively: Isocitrate + NADP+ <=> 2-Oxoglutarate + CO2 + NADPH + H+ (R00267, EC 1.1.1.42). Catalysed by isocitrate dehydrogenase: Thal_0646.

## Isoleucine biosynthesis, pyruvate => 2-oxobutanoate (module M00535, partly present)
1) Pyruvate => (R)-2-Methylmalate. Reaction R07399. No gene is listed for this step.
2) (R)-2-Methylmalate => 2-Methylmaleate. (R)-2-Methylmalate <=> 2-Methylmaleate + H2O (R03896, EC 4.2.1.35). Catalysed by 3-isopropylmalate/(R)-2-methylmalate dehydratase large subunit: Thal_0843; 3-isopropylmalate/(R)-2-methylmalate dehydratase small subunit: Thal_1477.
3) 2-Methylmaleate => D-erythro-3-Methylmalate. 2-Methylmaleate + H2O <=> D-erythro-3-Methylmalate (R03898, EC 4.2.1.35). Catalysed by 3-isopropylmalate/(R)-2-methylmalate dehydratase large subunit: Thal_0843; 3-isopropylmalate/(R)-2-methylmalate dehydratase small subunit: Thal_1477.
4) D-erythro-3-Methylmalate => 2-Oxobutanoate. 2-Oxobutanoate + CO2 + NADH + H+ <=> D-erythro-3-Methylmalate + NAD+ (R00994, EC 1.1.1.85). Catalysed by 3-isopropylmalate dehydrogenase: Thal_0592.

## Further reactions
* L-Aspartate => 4-Phospho-L-aspartate. ATP + L-Aspartate <=> ADP + 4-Phospho-L-aspartate (R00480, EC 2.7.2.4). Catalysed by aspartate kinase: Thal_0354.
* 4-Phospho-L-aspartate => L-Aspartate 4-semialdehyde. L-Aspartate 4-semialdehyde + Orthophosphate + NADP+ <=> 4-Phospho-L-aspartate + NADPH + H+ (R02291, EC 1.2.1.11). Catalysed by aspartate-semialdehyde dehydrogenase: Thal_1516.
* Links 2-Oxoglutarate + L-Phenylalanine and L-Glutamate + Phenylpyruvate. L-Phenylalanine + 2-Oxoglutarate <=> Phenylpyruvate + L-Glutamate (R00694, EC 2.6.1.1). Catalysed by aspartate aminotransferase: Thal_0034.
* Links 2-Oxoglutarate + L-Tyrosine and L-Glutamate + 3-(4-Hydroxyphenyl)pyruvate. L-Tyrosine + 2-Oxoglutarate <=> 3-(4-Hydroxyphenyl)pyruvate + L-Glutamate (R00734, EC 2.6.1.1). Catalysed by aspartate aminotransferase: Thal_0034.
* 2-Oxoglutarate => Succinyl-CoA. 2 Reduced ferredoxin + Succinyl-CoA + CO2 + 2 H+ <=> 2 Oxidized ferredoxin + 2-Oxoglutarate + CoA (R01197, EC 1.2.7.11, 1.2.7.3). Catalysed by 2-oxoglutarate/2-oxoacid ferredoxin oxidoreductase subunit alpha: Thal_0665; 2-oxoglutarate/2-oxoacid ferredoxin oxidoreductase subunit beta: Thal_0666.
* 2-Oxoglutarate => Succinyl-CoA. 2-Oxoglutarate + CoA + NAD+ <=> Succinyl-CoA + CO2 + NADH + H+ (R08549, EC 1.2.1.105). Catalysed by dihydrolipoyl dehydrogenase: Thal_1190.
* 2-Oxoadipate => Glutaryl-CoA. 2-Oxoadipate + CoA + NAD+ <=> Glutaryl-CoA + CO2 + NADH + H+ (R01933, EC 1.2.1.-). Catalysed by dihydrolipoyl dehydrogenase: Thal_1190.
* Pyruvate => Acetyl-CoA. Pyruvate + CoA + NAD+ <=> Acetyl-CoA + CO2 + NADH + H+ (R00209, EC 1.2.1.104). Catalysed by dihydrolipoyl dehydrogenase: Thal_1190.
* Pyruvate => Acetyl-CoA. 2 Reduced ferredoxin + Acetyl-CoA + CO2 + 2 H+ <=> 2 Oxidized ferredoxin + Pyruvate + CoA (R01196, EC 1.2.7.1, 1.2.7.11). Catalysed by pyruvate ferredoxin oxidoreductase alpha subunit: Thal_0663, Thal_0793; pyruvate ferredoxin oxidoreductase beta subunit: Thal_0662, Thal_0792; pyruvate ferredoxin oxidoreductase delta subunit: Thal_0660; pyruvate ferredoxin oxidoreductase gamma subunit: Thal_0661, Thal_0791; 2-oxoglutarate/2-oxoacid ferredoxin oxidoreductase subunit alpha: Thal_0665; 2-oxoglutarate/2-oxoacid ferredoxin oxidoreductase subunit beta: Thal_0666.
* 3-Methyl-2-oxobutanoic acid => 2-Methylpropanoyl-CoA. 3-Methyl-2-oxobutanoic acid + CoA + NAD+ <=> 2-Methylpropanoyl-CoA + CO2 + NADH + H+ (R01210, EC 1.2.1.25). Catalysed by dihydrolipoyl dehydrogenase: Thal_1190.
* 2-Oxobutanoate => Propanoyl-CoA. 2 Oxidized ferredoxin + 2-Oxobutanoate + CoA <=> 2 Reduced ferredoxin + Propanoyl-CoA + CO2 + 2 H+ (R01199, EC 1.2.7.1). Catalysed by pyruvate ferredoxin oxidoreductase alpha subunit: Thal_0663, Thal_0793; pyruvate ferredoxin oxidoreductase beta subunit: Thal_0662, Thal_0792; pyruvate ferredoxin oxidoreductase delta subunit: Thal_0660; pyruvate ferredoxin oxidoreductase gamma subunit: Thal_0661, Thal_0791.
* 2-Oxobutanoate <=> (S)-2-Aminobutanoate. (S)-2-Aminobutanoate + 2-Oxoglutarate <=> 2-Oxobutanoate + L-Glutamate (R10991, EC 2.6.1.42). Catalysed by branched-chain amino acid aminotransferase: Thal_0472.
* (S)-3-Methyl-2-oxopentanoic acid => (S)-2-Methylbutanoyl-CoA. (S)-3-Methyl-2-oxopentanoic acid + CoA + NAD+ <=> (S)-2-Methylbutanoyl-CoA + CO2 + NADH + H+ (R03171, EC 1.2.1.25). Catalysed by dihydrolipoyl dehydrogenase: Thal_1190.
* Oxaloacetate <=> L-Aspartate. L-Aspartate + 2-Oxoglutarate <=> Oxaloacetate + L-Glutamate (R00355, EC 2.6.1.1). Catalysed by aspartate aminotransferase: Thal_0034.
* alpha-Isopropylmalate => (2R,3S)-3-Isopropylmalate. (2R,3S)-3-Isopropylmalate <=> alpha-Isopropylmalate (R10170, EC 4.2.1.33). Catalysed by 3-isopropylmalate/(R)-2-methylmalate dehydratase large subunit: Thal_0843; 3-isopropylmalate/(R)-2-methylmalate dehydratase small subunit: Thal_1477.
* (2R,3S)-3-Isopropylmalate => 4-Methyl-2-oxopentanoate. (2R,3S)-3-Isopropylmalate + NAD+ <=> 4-Methyl-2-oxopentanoate + CO2 + NADH + H+ (R10052, EC 1.1.1.85). Catalysed by 3-isopropylmalate dehydrogenase: Thal_0592.
* 4-Methyl-2-oxopentanoate <=> L-Leucine. L-Leucine + 2-Oxoglutarate <=> 4-Methyl-2-oxopentanoate + L-Glutamate (R01090, EC 2.6.1.42). Catalysed by branched-chain amino acid aminotransferase: Thal_0472.
* 4-Methyl-2-oxopentanoate => 3-Methylbutanoyl-CoA. 4-Methyl-2-oxopentanoate + CoA + NAD+ <=> 3-Methylbutanoyl-CoA + CO2 + NADH + H+ (R01651, EC 1.2.1.25). Catalysed by dihydrolipoyl dehydrogenase: Thal_1190.
* 2-(2'-Methylthio)ethylmalic acid <=> 3-(2'-Methylthio)ethylmalic acid (R08620, EC 4.2.1.170). Catalysed by 3-isopropylmalate/(R)-2-methylmalate dehydratase large subunit: Thal_0843.
* Links 2-Oxo-5-methylthiopentanoic acid and Homomethionine. 2-Oxo-5-methylthiopentanoic acid + L-Amino acid <=> Homomethionine + 2-Oxo acid (R08622, EC 2.6.1.-). Catalysed by branched-chain amino acid aminotransferase: Thal_0472.
* 2-(3'-Methylthio)propylmalic acid <=> 3-(3'-Methylthio)propylmalic acid (R08624, EC 4.2.1.170). Catalysed by 3-isopropylmalate/(R)-2-methylmalate dehydratase large subunit: Thal_0843.
* Links 2-Oxo-6-methylthiohexanoic acid and Dihomomethionine. 2-Oxo-6-methylthiohexanoic acid + L-Amino acid <=> Dihomomethionine + 2-Oxo acid (R08626, EC 2.6.1.-). Catalysed by branched-chain amino acid aminotransferase: Thal_0472.
* 2-(4'-Methylthio)butylmalic acid <=> 3-(4'-Methylthio)butylmalic acid (R08628, EC 4.2.1.170). Catalysed by 3-isopropylmalate/(R)-2-methylmalate dehydratase large subunit: Thal_0843.
* 2-(5'-Methylthio)pentylmalic acid <=> 3-(5'-Methylthio)pentylmalic acid (R08634, EC 4.2.1.170). Catalysed by 3-isopropylmalate/(R)-2-methylmalate dehydratase large subunit: Thal_0843.
* 2-(6'-Methylthio)hexylmalic acid <=> 3-(6'-Methylthio)hexylmalic acid (R08641, EC 4.2.1.170). Catalysed by 3-isopropylmalate/(R)-2-methylmalate dehydratase large subunit: Thal_0843.
* 2-(7'-Methylthio)heptylmalic acid <=> 3-(7'-Methylthio)heptylmalic acid (R08645, EC 4.2.1.170). Catalysed by 3-isopropylmalate/(R)-2-methylmalate dehydratase large subunit: Thal_0843.

## Modules complete in this genome
* Valine/isoleucine biosynthesis, pyruvate => valine / 2-oxobutanoate => isoleucine (M00019)
* Ornithine biosynthesis, glutamate => ornithine (M00028)
* Leucine biosynthesis, 2-oxoisovalerate => 2-oxoisocaproate (M00432)
* Pyruvate oxidation, pyruvate => acetyl-CoA (M00307)
